A KEGG organism pathway
Organism: Pseudomonas benzenivorans (Prokaryotes > Bacteria > other Gammaproteobacteria > Pseudomonas)
The steps and any description are KEGG's general ones. This genome's genes are matched to them by orthology.
Only part of this genome's gene assignments is listed here.

Reaction sequence 1 (genes listed for only part of it)
1. L-Glutamate => L-Glutamyl-tRNA(Glu). tRNA(Glu) + L-Glutamate + ATP <=> L-Glutamyl-tRNA(Glu) + Diphosphate + AMP (R05578, EC 6.1.1.17). Catalysed by glutamyl-tRNA synthetase: gltX (SBP02_07820).
2. L-Glutamyl-tRNA(Glu) => (S)-4-Amino-5-oxopentanoate. L-Glutamyl-tRNA(Glu) + NADPH + H+ <=> (S)-4-Amino-5-oxopentanoate + tRNA(Glu) + NADP+ (R04109, EC 1.2.1.70). Catalysed by glutamyl-tRNA reductase: hemA (SBP02_03970).
3. (S)-4-Amino-5-oxopentanoate => 5-Aminolevulinate. Reaction R02272.
4. 5-Aminolevulinate => Porphobilinogen. 2 5-Aminolevulinate <=> Porphobilinogen + 2 H2O (R00036, EC 4.2.1.24). Catalysed by porphobilinogen synthase: hemB (SBP02_01120).
5. Porphobilinogen => Hydroxymethylbilane. 4 Porphobilinogen + H2O <=> Hydroxymethylbilane + 4 Ammonia (R00084, EC 2.5.1.61). Catalysed by hydroxymethylbilane synthase: hemC (SBP02_01040).
6. Hydroxymethylbilane => Uroporphyrinogen III. Reaction R03165.
7. Uroporphyrinogen III => Coproporphyrinogen III. Uroporphyrinogen III <=> Coproporphyrinogen III + 4 CO2 (R03197, EC 4.1.1.37). Catalysed by uroporphyrinogen decarboxylase: hemE (SBP02_02130).
8. Coproporphyrinogen III => Protoporphyrinogen IX. Coproporphyrinogen III + Oxygen <=> Protoporphyrinogen IX + 2 CO2 + 2 H2O (R03220, EC 1.3.3.3). Catalysed by coproporphyrinogen III oxidase: hemF (SBP02_20575). Alternatively: Coproporphyrinogen III + 2 S-Adenosyl-L-methionine <=> Protoporphyrinogen IX + 2 CO2 + 2 L-Methionine + 2 5'-Deoxyadenosine (R06895, EC 1.3.98.3). Catalysed by oxygen-independent coproporphyrinogen III oxidase: hemN (SBP02_09470).
9. Protoporphyrinogen IX => Protoporphyrin. Protoporphyrinogen IX + 3 Acceptor <=> Protoporphyrin + 3 Reduced acceptor (R12605, EC 1.3.99.-). Catalysed by protoporphyrinogen IX oxidase: hemJ (SBP02_18145).
10. Protoporphyrin => Heme. Protoporphyrin + Fe2+ <=> Heme + 2 H+ (R00310, EC 4.98.1.1). Catalysed by protoporphyrin/coproporphyrin ferrochelatase: hemH (SBP02_04065).

Reaction sequence 2 (genes listed for only part of it)
1. Cob(II)yrinate a,c diamide => Adenosyl cobyrinate a,c diamide. 2 ATP + 2 Cob(II)yrinate a,c diamide + [Reduced NADPH---hemoprotein reductase] <=> 2 Triphosphate + 2 Adenosyl cobyrinate a,c diamide + [Oxidized NADPH---hemoprotein reductase] (R12184, EC 2.5.1.17). Catalysed by cob(I)alamin adenosyltransferase: cobO (SBP02_13330).
2. Adenosyl cobyrinate a,c diamide => Adenosyl cobyrinate hexaamide. Reaction R05225.
3. Adenosyl cobyrinate hexaamide => Adenosyl cobinamide. ATP + Adenosyl cobyrinate hexaamide + (R)-1-Aminopropan-2-ol <=> ADP + Orthophosphate + Adenosyl cobinamide (R07302, EC 6.3.1.10). Catalysed by cobalamin biosynthesis protein CobC: cobD (SBP02_13305); adenosylcobinamide-phosphate synthase: cbiB (SBP02_13310).
4. Adenosyl cobinamide => Adenosyl cobinamide phosphate. Adenosyl cobinamide + ATP <=> Adenosyl cobinamide phosphate + ADP (R05221, EC 2.7.1.156). Catalysed by adenosylcobinamide kinase / adenosylcobinamide-phosphate guanylyltransferase: cobU (SBP02_13295). Alternatively: Adenosyl cobinamide + GTP <=> Adenosyl cobinamide phosphate + GDP (R06558, EC 2.7.1.156). Catalysed by adenosylcobinamide kinase / adenosylcobinamide-phosphate guanylyltransferase: cobU.
- Alternative to steps 3-4: Adenosyl cobyrinate hexaamide => Adenosyl cobinamide phosphate. Adenosyl cobyrinate hexaamide + D-1-Aminopropan-2-ol O-phosphate + ATP <=> Adenosyl cobinamide phosphate + ADP + Orthophosphate (R06529, EC 6.3.1.10). Catalysed by cobalamin biosynthesis protein CobC: cobD; adenosylcobinamide-phosphate synthase: cbiB.
5. Adenosyl cobinamide phosphate => Adenosine-GDP-cobinamide. Adenosyl cobinamide phosphate + GTP <=> Adenosine-GDP-cobinamide + Diphosphate (R05222, EC 2.7.7.62). Catalysed by adenosylcobinamide kinase / adenosylcobinamide-phosphate guanylyltransferase: cobU.
6. New starting compound: Dimethylbenzimidazole => N1-(5-Phospho-alpha-D-ribosyl)-5,6-dimethylbenzimidazole. Nicotinate D-ribonucleotide + Dimethylbenzimidazole <=> Nicotinate + N1-(5-Phospho-alpha-D-ribosyl)-5,6-dimethylbenzimidazole + H+ (R04148, EC 2.4.2.21). Catalysed by nicotinate-nucleotide--dimethylbenzimidazole phosphoribosyltransferase: cobT (SBP02_13290).
7. N1-(5-Phospho-alpha-D-ribosyl)-5,6-dimethylbenzimidazole => alpha-Ribazole. N1-(5-Phospho-alpha-D-ribosyl)-5,6-dimethylbenzimidazole + H2O <=> alpha-Ribazole + Orthophosphate (R04594, EC 3.1.3.73). Catalysed by alpha-ribazole phosphatase: cobC (SBP02_13285).
8. Adenosine-GDP-cobinamide + alpha-Ribazole => Cobamide coenzyme. Reaction R05223.

Reaction sequence 3
1. D-Erythrose 4-phosphate <=> 4-Phospho-D-erythronate. D-Erythrose 4-phosphate + NAD+ + H2O <=> 4-Phospho-D-erythronate + NADH + H+ (R01825, EC 1.2.1.72). Catalysed by D-erythrose 4-phosphate dehydrogenase: epd (SBP02_19170).
2. 4-Phospho-D-erythronate <=> 2-Oxo-3-hydroxy-4-phosphobutanoate. 4-Phospho-D-erythronate + NAD+ <=> 2-Oxo-3-hydroxy-4-phosphobutanoate + NADH + H+ (R04210, EC 1.1.1.290). Catalysed by erythronate-4-phosphate dehydrogenase: pdxB (SBP02_09595).
3. 2-Oxo-3-hydroxy-4-phosphobutanoate <=> O-Phospho-4-hydroxy-L-threonine. O-Phospho-4-hydroxy-L-threonine + 2-Oxoglutarate <=> 2-Oxo-3-hydroxy-4-phosphobutanoate + L-Glutamate (R05085, EC 2.6.1.52). Catalysed by phosphoserine aminotransferase: serC (SBP02_08430).
4. O-Phospho-4-hydroxy-L-threonine => 2-Amino-3-oxo-4-phosphonooxybutyrate. O-Phospho-4-hydroxy-L-threonine + NAD+ <=> 2-Amino-3-oxo-4-phosphonooxybutyrate + NADH + H+ (R05681, EC 1.1.1.262). Catalysed by 4-hydroxythreonine-4-phosphate dehydrogenase: pdxA (SBP02_18255).
5. 2-Amino-3-oxo-4-phosphonooxybutyrate => 3-Amino-2-oxopropyl phosphate. 2-Amino-3-oxo-4-phosphonooxybutyrate <=> 3-Amino-2-oxopropyl phosphate + CO2 (R07406, EC 1.1.1.262). Catalysed by 4-hydroxythreonine-4-phosphate dehydrogenase: pdxA.
6. 3-Amino-2-oxopropyl phosphate => Pyridoxine phosphate. 3-Amino-2-oxopropyl phosphate + 1-Deoxy-D-xylulose 5-phosphate <=> Pyridoxine phosphate + Orthophosphate + 2 H2O (R05838, EC 2.6.99.2). Catalysed by pyridoxine 5-phosphate synthase: pdxJ (SBP02_05910).
7. Pyridoxine phosphate => Pyridoxal phosphate. Pyridoxine phosphate + Oxygen <=> Hydrogen peroxide + Pyridoxal phosphate (R00278, EC 1.4.3.5). Catalysed by pyridoxamine 5'-phosphate oxidase: pdxH (SBP02_06450).

Reaction sequence 4 (genes listed for only part of it)
1. Malonyl-[acyl-carrier protein] => Malonyl-[acp] methyl ester. S-Adenosyl-L-methionine + Malonyl-[acyl-carrier protein] <=> S-Adenosyl-L-homocysteine + Malonyl-[acp] methyl ester (R09543, EC 2.1.1.197). Catalysed by malonyl-CoA O-methyltransferase: bioC (SBP02_18690).
2. Malonyl-[acp] methyl ester => 3-Ketoglutaryl-[acp] methyl ester. Reaction R10115.
3. 3-Ketoglutaryl-[acp] methyl ester => 3-Hydroxyglutaryl-[acp] methyl ester. 3-Ketoglutaryl-[acp] methyl ester + NADPH + H+ <=> 3-Hydroxyglutaryl-[acp] methyl ester + NADP+ (R10116, EC 1.1.1.100). Catalysed by 3-oxoacyl-[acyl-carrier protein] reductase: SBP02_00160, fabG (SBP02_02145).
4. 3-Hydroxyglutaryl-[acp] methyl ester => Enoylglutaryl-[acp] methyl ester. 3-Hydroxyglutaryl-[acp] methyl ester <=> Enoylglutaryl-[acp] methyl ester + H2O (R10117, EC 4.2.1.59). Catalysed by 3-hydroxyacyl-[acyl-carrier-protein] dehydratase: fabZ (SBP02_14835).
5. Enoylglutaryl-[acp] methyl ester => Glutaryl-[acp] methyl ester. Enoylglutaryl-[acp] methyl ester + NADPH + H+ <=> Glutaryl-[acp] methyl ester + NADP+ (R10118, EC 1.3.1.10). Catalysed by enoyl-[acyl-carrier protein] reductase I: fabI (SBP02_11015).
6. Glutaryl-[acp] methyl ester => 3-Ketopimeloyl-[acp] methyl ester. Reaction R10119.
7. 3-Ketopimeloyl-[acp] methyl ester => 3-Hydroxypimeloyl-[acp] methyl ester. 3-Ketopimeloyl-[acp] methyl ester + NADPH + H+ <=> 3-Hydroxypimeloyl-[acp] methyl ester + NADP+ (R10120, EC 1.1.1.100). Catalysed by 3-oxoacyl-[acyl-carrier protein] reductase: SBP02_00160, fabG.
8. 3-Hydroxypimeloyl-[acp] methyl ester => Enoylpimeloyl-[acp] methyl ester. 3-Hydroxypimeloyl-[acp] methyl ester <=> Enoylpimeloyl-[acp] methyl ester + H2O (R10121, EC 4.2.1.59). Catalysed by 3-hydroxyacyl-[acyl-carrier-protein] dehydratase: fabZ.
9. Enoylpimeloyl-[acp] methyl ester => Pimeloyl-[acyl-carrier protein] methyl ester. Enoylpimeloyl-[acp] methyl ester + NADPH + H+ <=> Pimeloyl-[acyl-carrier protein] methyl ester + NADP+ (R10122, EC 1.3.1.10). Catalysed by enoyl-[acyl-carrier protein] reductase I: fabI.
10. Pimeloyl-[acyl-carrier protein] methyl ester => Pimeloyl-[acyl-carrier protein]. Reaction R09725.

Reaction sequence 5 (genes listed for only part of it)
1. Chorismate <=> 4-Hydroxybenzoate. Reaction R01302.
2. 4-Hydroxybenzoate + all-trans-Polyprenyl diphosphate => 4-Hydroxy-3-polyprenylbenzoate. all-trans-Polyprenyl diphosphate + 4-Hydroxybenzoate <=> 4-Hydroxy-3-polyprenylbenzoate + Diphosphate (R05000, EC 2.5.1.39). Catalysed by 4-hydroxybenzoate polyprenyltransferase: ubiA (SBP02_00675).
3. 4-Hydroxy-3-polyprenylbenzoate => 2-Polyprenylphenol. 2-Polyprenylphenol + CO2 <=> 4-Hydroxy-3-polyprenylbenzoate (R04985, EC 4.1.1.98). Catalysed by 4-hydroxy-3-polyprenylbenzoate decarboxylase: ubiD (SBP02_01145); flavin prenyltransferase: ubiX (SBP02_17590).
4. 2-Polyprenylphenol => 2-Polyprenyl-6-hydroxyphenol. Reaction R08768.
5. 2-Polyprenyl-6-hydroxyphenol => 2-Polyprenyl-6-methoxyphenol. 2-Polyprenyl-6-hydroxyphenol + S-Adenosyl-L-methionine <=> 2-Polyprenyl-6-methoxyphenol + S-Adenosyl-L-homocysteine (R08769, EC 2.1.1.222). Catalysed by 2-polyprenyl-6-hydroxyphenyl methylase / 3-demethylubiquinone-9 3-methyltransferase: ubiG (SBP02_08410).
6. 2-Polyprenyl-6-methoxyphenol => 2-Methoxy-6-all-trans-polyprenyl-1,4-benzoquinol. 2-Polyprenyl-6-methoxyphenol + Oxygen <=> 2-Methoxy-6-all-trans-polyprenyl-1,4-benzoquinol + H2O (R12658, EC 1.14.13.-). Catalysed by 2-octaprenyl-6-methoxyphenol hydroxylase: ubiH (SBP02_01205).
7. 2-Methoxy-6-all-trans-polyprenyl-1,4-benzoquinol => 5-Methoxy-2-methyl-3-(all-trans-polyprenyl)benzene-1,4-diol. S-Adenosyl-L-methionine + 2-Methoxy-6-all-trans-polyprenyl-1,4-benzoquinol <=> S-Adenosyl-L-homocysteine + 5-Methoxy-2-methyl-3-(all-trans-polyprenyl)benzene-1,4-diol (R09737, EC 2.1.1.201). Catalysed by demethylmenaquinone methyltransferase / 2-methoxy-6-polyprenyl-1,4-benzoquinol methylase: ubiE (SBP02_01985).
8. 5-Methoxy-2-methyl-3-(all-trans-polyprenyl)benzene-1,4-diol => 3-Demethylubiquinol. Reaction R12067.
9. 3-Demethylubiquinol => Ubiquinol. S-Adenosyl-L-methionine + 3-Demethylubiquinol <=> S-Adenosyl-L-homocysteine + Ubiquinol (R12657, EC 2.1.1.64). Catalysed by 2-polyprenyl-6-hydroxyphenyl methylase / 3-demethylubiquinone-9 3-methyltransferase: ubiG.

Reaction sequence 6 (genes listed for only part of it)
1. GTP => 2,5-Diamino-6-(5-phospho-D-ribosylamino)pyrimidin-4(3H)-one. GTP + 4 H2O <=> Formate + 2,5-Diamino-6-(5-phospho-D-ribosylamino)pyrimidin-4(3H)-one + 2 Orthophosphate (R00425, EC 3.5.4.25). Catalysed by GTP cyclohydrolase II: ribA (SBP02_01355), ribA (SBP02_17655); 3,4-dihydroxy 2-butanone 4-phosphate synthase / GTP cyclohydrolase II: ribBA (SBP02_02990), ribBA (SBP02_17690).
2. 2,5-Diamino-6-(5-phospho-D-ribosylamino)pyrimidin-4(3H)-one => 5-Amino-6-(5'-phosphoribosylamino)uracil. 2,5-Diamino-6-(5-phospho-D-ribosylamino)pyrimidin-4(3H)-one + H2O <=> 5-Amino-6-(5'-phosphoribosylamino)uracil + Ammonia (R03459, EC 3.5.4.26). Catalysed by diaminohydroxyphosphoribosylaminopyrimidine deaminase / 5-amino-6-(5-phosphoribosylamino)uracil reductase: ribD (SBP02_01365), ribD (SBP02_17700).
3. 5-Amino-6-(5'-phosphoribosylamino)uracil => 5-Amino-6-(5'-phospho-D-ribitylamino)uracil. 5-Amino-6-(5'-phospho-D-ribitylamino)uracil + NADP+ <=> 5-Amino-6-(5'-phosphoribosylamino)uracil + NADPH + H+ (R03458, EC 1.1.1.193). Catalysed by diaminohydroxyphosphoribosylaminopyrimidine deaminase / 5-amino-6-(5-phosphoribosylamino)uracil reductase: ribD.
4. 5-Amino-6-(5'-phospho-D-ribitylamino)uracil => 5-Amino-6-(1-D-ribitylamino)uracil. Reaction R07280.
5. New starting compound: D-Ribulose 5-phosphate => L-3,4-Dihydroxybutan-2-one 4-phosphate. D-Ribulose 5-phosphate <=> L-3,4-Dihydroxybutan-2-one 4-phosphate + Formate (R07281, EC 4.1.99.12). Catalysed by 3,4-dihydroxy 2-butanone 4-phosphate synthase / GTP cyclohydrolase II: ribBA.
6. 5-Amino-6-(1-D-ribitylamino)uracil + L-3,4-Dihydroxybutan-2-one 4-phosphate => 6,7-Dimethyl-8-(D-ribityl)lumazine. 5-Amino-6-(1-D-ribitylamino)uracil + L-3,4-Dihydroxybutan-2-one 4-phosphate <=> 6,7-Dimethyl-8-(D-ribityl)lumazine + 2 H2O + Orthophosphate (R04457, EC 2.5.1.78). Catalysed by 6,7-dimethyl-8-ribityllumazine synthase: ribE (SBP02_17685).
7. 6,7-Dimethyl-8-(D-ribityl)lumazine => Riboflavin. Reaction R00066.
8. Riboflavin => FMN. Reaction R00549.
9. FMN => FAD. Reaction R00161.

Reaction sequence 7 (genes listed for only part of it)
1. Pimeloyl-[acyl-carrier protein] => 8-Amino-7-oxononanoate. Pimeloyl-[acyl-carrier protein] + L-Alanine <=> 8-Amino-7-oxononanoate + Acyl-carrier protein + CO2 (R10124, EC 2.3.1.47). Catalysed by 8-amino-7-oxononanoate synthase: bioF (SBP02_18700).
2. New starting compound: Pimeloyl-CoA => 8-Amino-7-oxononanoate. Pimeloyl-CoA + L-Alanine <=> 8-Amino-7-oxononanoate + CoA + CO2 (R03210, EC 2.3.1.47). Catalysed by 8-amino-7-oxononanoate synthase: bioF.
3. 8-Amino-7-oxononanoate => 7,8-Diaminononanoate. Reaction R03231.
4. 7,8-Diaminononanoate => Dethiobiotin. ATP + 7,8-Diaminononanoate + CO2 <=> ADP + Orthophosphate + Dethiobiotin (R03182, EC 6.3.3.3). Catalysed by dethiobiotin synthetase: bioD (SBP02_18685).
5. Dethiobiotin => Biotin. Dethiobiotin + Sulfur donor + 2 S-Adenosyl-L-methionine + 2 e- + 2 H+ <=> Biotin + 2 L-Methionine + 2 5'-Deoxyadenosine (R01078, EC 2.8.1.6). Catalysed by biotin synthase: bioB (SBP02_18705).

Reaction sequence 8
1. Octanoyl-[acp] => [Lipoyl-carrier protein E2]-N6-octanoyl-L-lysine. Octanoyl-[acp] + Lipoyl-carrier protein E2 <=> [Lipoyl-carrier protein E2]-N6-octanoyl-L-lysine + Acyl-carrier protein (R12427, EC 2.3.1.181). Catalysed by lipoyl(octanoyl) transferase: lipB (SBP02_17470).
2. [Lipoyl-carrier protein E2]-N6-octanoyl-L-lysine => Enzyme N6-(dihydrolipoyl)lysine. [Lipoyl-carrier protein E2]-N6-octanoyl-L-lysine + [Fe-S] cluster scaffold protein carrying a [4Fe-4S]2+ cluster + 2 S-Adenosyl-L-methionine + 2 Reduced [2Fe-2S] ferredoxin + 8 H+ <=> Enzyme N6-(dihydrolipoyl)lysine + [Fe-S] cluster scaffold protein + 2 Hydrogen sulfide + 4 Fe2+ + 2 L-Methionine + 2 5'-Deoxyadenosine + 2 Oxidized [2Fe-2S] ferredoxin (R12423, EC 2.8.1.8). Catalysed by lipoyl synthase: lipA (SBP02_04330), lipA (SBP02_17465).
3. From the substrate of step 1: Octanoyl-[acp] => [Glycine cleavage system H]-N6-octanoyl-L-lysine. Octanoyl-[acp] + Glycine cleavage system H <=> [Glycine cleavage system H]-N6-octanoyl-L-lysine + Acyl-carrier protein (R12428, EC 2.3.1.181). Catalysed by lipoyl(octanoyl) transferase: lipB.
4. [Glycine cleavage system H]-N6-octanoyl-L-lysine => Dihydrolipoylprotein. [Glycine cleavage system H]-N6-octanoyl-L-lysine + [Fe-S] cluster scaffold protein carrying a [4Fe-4S]2+ cluster + 2 S-Adenosyl-L-methionine + 2 Reduced [2Fe-2S] ferredoxin + 8 H+ <=> Dihydrolipoylprotein + [Fe-S] cluster scaffold protein + 2 Hydrogen sulfide + 4 Fe2+ + 2 L-Methionine + 2 5'-Deoxyadenosine + 2 Oxidized [2Fe-2S] ferredoxin (R12424, EC 2.8.1.8). Catalysed by lipoyl synthase: lipA.

Reaction sequence 9 (genes listed for only part of it)
1. IMP => N6-(1,2-Dicarboxyethyl)-AMP. Reaction R01135.
2. N6-(1,2-Dicarboxyethyl)-AMP => AMP. N6-(1,2-Dicarboxyethyl)-AMP <=> Fumarate + AMP (R01083, EC 4.3.2.2). Catalysed by adenylosuccinate lyase: purB (SBP02_10550).
3. AMP => ADP. ATP + AMP <=> 2 ADP (R00127, EC 2.7.4.3). Catalysed by adenylate kinase: adk (SBP02_15210).
4. ADP => ATP. ATP + NDP <=> ADP + Nucleoside triphosphate (R00331, EC 2.7.4.6). Catalysed by nucleoside-diphosphate kinase: ndk (SBP02_04600).

Reaction sequence 10
1. L-Glutamate => gamma-L-Glutamyl-L-cysteine. ATP + L-Glutamate + L-Cysteine <=> ADP + Orthophosphate + gamma-L-Glutamyl-L-cysteine (R00894, EC 6.3.2.2). Catalysed by glutamate---cysteine ligase: gshA (SBP02_01385).
2. gamma-L-Glutamyl-L-cysteine => Glutathione. ATP + gamma-L-Glutamyl-L-cysteine + Glycine <=> ADP + Orthophosphate + Glutathione (R00497, EC 6.3.2.3). Catalysed by glutathione synthase: gshB (SBP02_19285).

Reaction sequence 11 (genes listed for only part of it)
1. L-Glutamyl-tRNA(Glu) => (S)-4-Amino-5-oxopentanoate. Reaction R04109 (hemA), as in step 2 of reaction sequence 1.
2. (S)-4-Amino-5-oxopentanoate => 5-Aminolevulinate. Reaction R02272.
3. 5-Aminolevulinate => Porphobilinogen. Reaction R00036 (hemB), as in step 4 of reaction sequence 1.
4. Porphobilinogen => Hydroxymethylbilane. Reaction R00084 (hemC), as in step 5 of reaction sequence 1.
5. Hydroxymethylbilane => Uroporphyrinogen III. Reaction R03165.
6. Uroporphyrinogen III => Precorrin 2. 2 S-Adenosyl-L-methionine + Uroporphyrinogen III <=> 2 S-Adenosyl-L-homocysteine + Precorrin 2 (R03194, EC 2.1.1.107). Catalysed by uroporphyrin-III C-methyltransferase / precorrin-2 dehydrogenase / sirohydrochlorin ferrochelatase: cysG (SBP02_10455); uroporphyrin-III C-methyltransferase: cobA (SBP02_11230).
7. Precorrin 2 => Sirohydrochlorin. Precorrin 2 + NAD+ <=> Sirohydrochlorin + NADH + H+ (R03947, EC 1.3.1.76). Catalysed by uroporphyrin-III C-methyltransferase / precorrin-2 dehydrogenase / sirohydrochlorin ferrochelatase: cysG.
8. Sirohydrochlorin => Siroheme. Siroheme + 2 H+ <=> Fe2+ + Sirohydrochlorin (R02864, EC 4.99.1.4). Catalysed by uroporphyrin-III C-methyltransferase / precorrin-2 dehydrogenase / sirohydrochlorin ferrochelatase: cysG.

Reaction sequence 12 (genes listed for only part of it)
1. Sulfur-carrier protein => Adenylyl-[sulfur-carrier protein]. Reaction R07459.
2. Adenylyl-[sulfur-carrier protein] => Thiocarboxy-[sulfur-carrier protein]. [Enzyme]-S-sulfanylcysteine + Adenylyl-[sulfur-carrier protein] + Reduced acceptor <=> AMP + Thiocarboxy-[sulfur-carrier protein] + [Enzyme]-cysteine + Acceptor (R07461, EC 2.8.1.4). Catalysed by tRNA uracil 4-sulfurtransferase: thiI (SBP02_01835).
3. New starting compound: Glycine => Iminoglycine. Glycine + Oxygen <=> Iminoglycine + Hydrogen peroxide (R07463, EC 1.4.3.19). Catalysed by glycine oxidase: thiO (SBP02_16770).
4. 1-Deoxy-D-xylulose 5-phosphate + Iminoglycine + Thiocarboxy-[sulfur-carrier protein] => 2-[(2R,5Z)-2-Carboxy-4-methylthiazol-5(2H)-ylidene]ethyl phosphate. Reaction R10247.
5. 2-[(2R,5Z)-2-Carboxy-4-methylthiazol-5(2H)-ylidene]ethyl phosphate => 2-(2-Carboxy-4-methylthiazol-5-yl)ethyl phosphate. Reaction R09977.
6. New starting compound: Aminoimidazole ribotide => 4-Amino-2-methyl-5-(phosphooxymethyl)pyrimidine. Aminoimidazole ribotide + S-Adenosyl-L-methionine <=> 4-Amino-2-methyl-5-(phosphooxymethyl)pyrimidine + 5'-Deoxyadenosine + L-Methionine + Formate + CO (R03472, EC 4.1.99.17). Catalysed by phosphomethylpyrimidine synthase: thiC (SBP02_02465), thiC (SBP02_04445).
7. 4-Amino-2-methyl-5-(phosphooxymethyl)pyrimidine => 4-Amino-5-hydroxymethyl-2-methylpyrimidine diphosphate. Reaction R04509.
8. 4-Amino-5-hydroxymethyl-2-methylpyrimidine diphosphate + 2-(2-Carboxy-4-methylthiazol-5-yl)ethyl phosphate => Thiamin monophosphate. 4-Amino-5-hydroxymethyl-2-methylpyrimidine diphosphate + 2-(2-Carboxy-4-methylthiazol-5-yl)ethyl phosphate <=> Thiamin monophosphate + Diphosphate + CO2 (R10712, EC 2.5.1.3). Catalysed by thiamine-phosphate pyrophosphorylase: thiE (SBP02_17380).
9. Thiamin monophosphate => Thiamin diphosphate. ATP + Thiamin monophosphate <=> ADP + Thiamin diphosphate (R00617, EC 2.7.4.16). Catalysed by thiamine-monophosphate kinase: thiL (SBP02_17675).

Reaction sequence 13 (genes listed for only part of it)
1. L-Aspartate => Iminoaspartate. L-Aspartate + Oxygen <=> Iminoaspartate + Hydrogen peroxide (R00481, EC 1.4.3.16). Catalysed by L-aspartate oxidase: nadB (SBP02_05850).
2. Iminoaspartate => Quinolinate. Quinolinate + 2 H2O + Orthophosphate <=> Iminoaspartate + Glycerone phosphate (R04292, EC 2.5.1.72). Catalysed by quinolinate synthase: nadA (SBP02_14065).
3. Quinolinate => Nicotinate D-ribonucleotide. Nicotinate D-ribonucleotide + Diphosphate + CO2 <=> Quinolinate + 5-Phospho-alpha-D-ribose 1-diphosphate (R03348, EC 2.4.2.19). Catalysed by nicotinate-nucleotide pyrophosphorylase (carboxylating): nadC (SBP02_16640).
4. Nicotinate D-ribonucleotide => Deamino-NAD+. ATP + Nicotinate D-ribonucleotide <=> Diphosphate + Deamino-NAD+ (R03005, EC 2.7.7.18). Catalysed by nicotinate-nucleotide adenylyltransferase: nadD (SBP02_17515).
5. Deamino-NAD+ => NAD+. Reaction R00189 or R00257.

Reaction sequence 14 (genes listed for only part of it)
1. UMP <=> UDP. ATP + UMP <=> ADP + UDP (R00158, EC 2.7.4.22). Catalysed by uridylate kinase: pyrH (SBP02_14880).
2. UDP <=> UTP. ATP + UDP <=> ADP + UTP (R00156, EC 2.7.4.6). Catalysed by nucleoside-diphosphate kinase: ndk.
3. UTP => CTP. Reaction R00571 or R00573.
4. CTP <=> CDP. ATP + CDP <=> ADP + CTP (R00570, EC 2.7.4.6). Catalysed by nucleoside-diphosphate kinase: ndk.

Reaction sequence 15 (genes listed for only part of it)
1. Tetrahydrofolate => 5,10-Methylenetetrahydrofolate. 5,10-Methylenetetrahydrofolate + Glycine + H2O <=> Tetrahydrofolate + L-Serine (R00945, EC 2.1.2.1). Catalysed by glycine hydroxymethyltransferase: glyA (SBP02_04345), glyA (SBP02_16925), glyA (SBP02_18860).
2. 5,10-Methylenetetrahydrofolate <=> 5,10-Methenyltetrahydrofolate. 5,10-Methylenetetrahydrofolate + NADP+ <=> 5,10-Methenyltetrahydrofolate + NADPH (R01220, EC 1.5.1.5). Catalysed by methylenetetrahydrofolate dehydrogenase (NADP+) / methenyltetrahydrofolate cyclohydrolase: folD (SBP02_11065), folD (SBP02_15480).
3. 5,10-Methenyltetrahydrofolate <=> 10-Formyltetrahydrofolate. 5,10-Methenyltetrahydrofolate + H2O <=> 10-Formyltetrahydrofolate + H+ (R01655, EC 3.5.4.9). Catalysed by methylenetetrahydrofolate dehydrogenase (NADP+) / methenyltetrahydrofolate cyclohydrolase: folD.
4. 10-Formyltetrahydrofolate => Tetrahydrofolate. Reaction R00943.

Further reactions
- Demethylmenaquinol => Menaquinol. Demethylmenaquinol + S-Adenosyl-L-methionine <=> Menaquinol + S-Adenosyl-L-homocysteine (R09736, EC 2.1.1.163). Catalysed by demethylmenaquinone methyltransferase / 2-methoxy-6-polyprenyl-1,4-benzoquinol methylase: ubiE.
- Coproporphyrin III => Fe-coproporphyrin III. Fe-coproporphyrin III + 2 H+ <=> Coproporphyrin III + Fe2+ (R11329, EC 4.99.1.9). Catalysed by protoporphyrin/coproporphyrin ferrochelatase: hemH.
- 7,8-Dihydroneopterin => 6-(Hydroxymethyl)-7,8-dihydropterin. 7,8-Dihydroneopterin <=> Glycolaldehyde + 6-(Hydroxymethyl)-7,8-dihydropterin (R03504, EC 4.1.2.25). Catalysed by 7,8-dihydroneopterin aldolase/epimerase/oxygenase: folB (SBP02_18305).
- 6-(Hydroxymethyl)-7,8-dihydropterin => Dihydropteroate. 6-(Hydroxymethyl)-7,8-dihydropterin + 4-Aminobenzoate <=> Dihydropteroate + H2O (R03066, EC 2.5.1.15). Catalysed by dihydropteroate synthase: folP (SBP02_03305).
- 6-Hydroxymethyl-7,8-dihydropterin diphosphate => Dihydropteroate. 6-Hydroxymethyl-7,8-dihydropterin diphosphate + 4-Aminobenzoate <=> Diphosphate + Dihydropteroate (R03067, EC 2.5.1.15). Catalysed by dihydropteroate synthase: folP.
- Dihydropteroate => Dihydrofolate. ATP + Dihydropteroate + L-Glutamate <=> ADP + Orthophosphate + Dihydrofolate (R02237, EC 6.3.2.12, 6.3.2.17). Catalysed by dihydrofolate synthase / folylpolyglutamate synthase: folC (SBP02_07930).
- D-Glucose 1-phosphate => UDP-glucose. UTP + D-Glucose 1-phosphate <=> Diphosphate + UDP-glucose (R00289, EC 2.7.7.9). Catalysed by UTP--glucose-1-phosphate uridylyltransferase: galU (SBP02_10140).
- 3-Methyl-2-oxobutanoic acid => 2-Dehydropantoate. 5,10-Methylenetetrahydrofolate + 3-Methyl-2-oxobutanoic acid + H2O <=> Tetrahydrofolate + 2-Dehydropantoate (R01226, EC 2.1.2.11). Catalysed by 3-methyl-2-oxobutanoate hydroxymethyltransferase: panB (SBP02_03430).
- Pantetheine 4'-phosphate => Dephospho-CoA. ATP + Pantetheine 4'-phosphate <=> Diphosphate + Dephospho-CoA (R03035, EC 2.7.7.3). Catalysed by pantetheine-phosphate adenylyltransferase: coaD (SBP02_19490).
- L-Glutamine => Carbamoyl phosphate. 2 ATP + L-Glutamine + HCO3- + H2O <=> 2 ADP + Orthophosphate + L-Glutamate + Carbamoyl phosphate (R00575, EC 6.3.5.5). Catalysed by carbamoyl-phosphate synthase large subunit: carB (SBP02_03275); carbamoyl-phosphate synthase small subunit: carA (SBP02_03270).
- N-Carbamoyl-L-aspartate => (S)-Dihydroorotate. (S)-Dihydroorotate + H2O <=> N-Carbamoyl-L-aspartate (R01993, EC 3.5.2.3). Catalysed by dihydroorotase: pyrC (SBP02_06290).
- Orotate + 5-Phospho-alpha-D-ribose 1-diphosphate => Orotidine 5'-phosphate. Orotidine 5'-phosphate + Diphosphate <=> Orotate + 5-Phospho-alpha-D-ribose 1-diphosphate (R01870, EC 2.4.2.10). Catalysed by orotate phosphoribosyltransferase: pyrE (SBP02_00785).
- Orotidine 5'-phosphate => UMP. Orotidine 5'-phosphate <=> UMP + CO2 (R00965, EC 4.1.1.23). Catalysed by orotidine-5'-phosphate decarboxylase: pyrF (SBP02_12065).
- (R)-Pantoate + beta-Alanine => Pantothenate. ATP + (R)-Pantoate + beta-Alanine <=> AMP + Diphosphate + Pantothenate (R02473, EC 6.3.2.1). Catalysed by pantoate--beta-alanine ligase: panC (SBP02_03425).
- Dephospho-CoA => CoA. ATP + Dephospho-CoA <=> ADP + CoA (R00130, EC 2.7.1.24). Catalysed by dephospho-CoA kinase: coaE (SBP02_16665).
- (8S)-3',8-Cyclo-7,8-dihydroguanosine 5'-triphosphate => Precursor Z. (8S)-3',8-Cyclo-7,8-dihydroguanosine 5'-triphosphate + H2O <=> Precursor Z + Diphosphate (R11372, EC 4.6.1.17). Catalysed by cyclic pyranopterin monophosphate synthase: moaC (SBP02_15620).
- Precursor Z => Molybdopterin. Precursor Z + 2 Thiocarboxy-[sulfur-carrier protein] <=> Molybdopterin + 2 Sulfur-carrier protein (R09395, EC 2.8.1.12). Catalysed by molybdopterin synthase catalytic subunit: moaE (SBP02_15610).
- Molybdopterin => Adenylated molybdopterin. ATP + Molybdopterin <=> Diphosphate + Adenylated molybdopterin (R09726, EC 2.7.7.75). Catalysed by molybdopterin adenylyltransferase: moaB (SBP02_12985).
- 8-Amino-7-(carboxyamino)nonanoate => Dethiobiotin. 8-Amino-7-(carboxyamino)nonanoate + ATP <=> Dethiobiotin + ADP + Orthophosphate (R12934, EC 6.3.3.3). Catalysed by dethiobiotin synthetase: bioD.
- Chorismate => 4-Amino-4-deoxychorismate. Chorismate + L-Glutamine <=> 4-Amino-4-deoxychorismate + L-Glutamate (R01716, EC 2.6.1.85). Catalysed by para-aminobenzoate synthetase component I: pabB (SBP02_11335).
- 4-Amino-4-deoxychorismate => 4-Aminobenzoate. 4-Amino-4-deoxychorismate <=> 4-Aminobenzoate + Pyruvate (R05553, EC 4.1.3.38). Catalysed by 4-amino-4-deoxychorismate lyase: pabC (SBP02_12650).
- Phylloquinone => Phylloquinol. Phylloquinone + NADH + H+ <=> Phylloquinol + NAD+ (R03816, EC 1.6.5.2). Catalysed by NAD(P)H dehydrogenase (quinone): wrbA (SBP02_14240).
- Heme => Heme O. Heme + H2O + trans,trans-Farnesyl diphosphate <=> Heme O + Diphosphate (R07411, EC 2.5.1.141). Catalysed by heme o synthase: cyoE (SBP02_20390).
- GTP => 7,8-Dihydroneopterin 3'-triphosphate. GTP + H2O <=> 7,8-Dihydroneopterin 3'-triphosphate + Formate (R00424, EC 3.5.4.16). Catalysed by GTP cyclohydrolase IA: folE (SBP02_04980), folE (SBP02_12275); GTP cyclohydrolase IB: folE2 (SBP02_00100).
- 7,8-Dihydroneopterin 3'-triphosphate => 6-Pyruvoyltetrahydropterin. 7,8-Dihydroneopterin 3'-triphosphate <=> 6-Pyruvoyltetrahydropterin + Triphosphate (R04286, EC 4.2.3.12). Catalysed by 6-pyruvoyltetrahydropterin/6-carboxytetrahydropterin synthase: queD (SBP02_11380).
- 4-Methyl-5-(2-phosphooxyethyl)thiazole + 4-Amino-5-hydroxymethyl-2-methylpyrimidine diphosphate => Thiamin monophosphate. 4-Amino-5-hydroxymethyl-2-methylpyrimidine diphosphate + 4-Methyl-5-(2-phosphooxyethyl)thiazole <=> Diphosphate + Thiamin monophosphate (R03223, EC 2.5.1.3). Catalysed by thiamine-phosphate pyrophosphorylase: thiE.
- Menaquinone => Menaquinol. Menaquinone + H+ + NADH <=> Menaquinol + NAD+ (R02964, EC 1.6.5.2). Catalysed by NAD(P)H dehydrogenase (quinone): wrbA.
- Tetrahydrofolate <=> THF-L-glutamate. ATP + Tetrahydrofolate + L-Glutamate <=> ADP + Orthophosphate + THF-L-glutamate (R00942, EC 6.3.2.17). Catalysed by dihydrofolate synthase / folylpolyglutamate synthase: folC.
- Enzyme N6-(dihydrolipoyl)lysine <=> Enzyme N6-(lipoyl)lysine. Enzyme N6-(dihydrolipoyl)lysine + NAD+ <=> Enzyme N6-(lipoyl)lysine + NADH + H+ (R07618, EC 1.8.1.4). Catalysed by dihydrolipoyl dehydrogenase: lpdA (SBP02_09685).
- L-Methionine => S-Adenosyl-L-methionine. Orthophosphate + Diphosphate + S-Adenosyl-L-methionine <=> ATP + L-Methionine + H2O (R00177, EC 2.5.1.6). Catalysed by S-adenosylmethionine synthetase: metK (SBP02_19185).
- Cob(I)alamin => Cobamide coenzyme. ATP + Cob(I)alamin <=> Triphosphate + Cobamide coenzyme (R01492, EC 2.5.1.17). Catalysed by cob(I)alamin adenosyltransferase: cobO.
- 3-(4-Hydroxyphenyl)pyruvate => Homogentisate. 3-(4-Hydroxyphenyl)pyruvate + Oxygen <=> Homogentisate + CO2 (R02521, EC 1.13.11.27). Catalysed by 4-hydroxyphenylpyruvate dioxygenase: hppD (SBP02_08685).
- Reduced FMN => Dimethylbenzimidazole. Reduced FMN + Oxygen <=> Dimethylbenzimidazole + D-Erythrose 4-phosphate + H2O (R09083, EC 1.13.11.79). Catalysed by 5,6-dimethylbenzimidazole synthase: bluB (SBP02_13320).
- THF-polyglutamate <=> THF-polyglutamate. ATP + THF-polyglutamate(n) + L-Glutamate <=> ADP + Orthophosphate + THF-polyglutamate(n+1) (R04241, EC 6.3.2.17). Catalysed by dihydrofolate synthase / folylpolyglutamate synthase: folC.

Other genes on the map
- folK (SBP02_03435): 2-amino-4-hydroxy-6-hydroxymethyldihydropteridine diphosphokinase [K00950; EC 2.7.6.3]
- folK (SBP02_18300): 2-amino-4-hydroxy-6-hydroxymethyldihydropteridine diphosphokinase [K00950; EC 2.7.6.3]

The pathway described above: Biosynthesis of cofactors - Pseudomonas benzenivorans
KEGG pathway pbez01240
Class: Pathway map

Modules complete in this genome
- Riboflavin biosynthesis, plants and bacteria, GTP => riboflavin/FMN/FAD (M00125)
- Adenine ribonucleotide biosynthesis, IMP => ADP,ATP (M00049)
- Ubiquinone biosynthesis, prokaryotes, chorismate (+ polyprenyl-PP) => ubiquinol (M00117)
- Glutathione biosynthesis, glutamate => glutathione (M00118)
- Pantothenate biosynthesis, valine/L-aspartate => pantothenate (M00119)
- Coenzyme A biosynthesis, pantothenate => CoA (M00120)
- Heme biosynthesis, plants and bacteria, glutamate => heme (M00121)
- Cobalamin biosynthesis, cobyrinate a,c-diamide => cobalamin (M00122)
- Biotin biosynthesis, pimeloyl-ACP/CoA => biotin (M00123)
- Pyridoxal phosphate biosynthesis, erythrose-4P => pyridoxal-P (M00124)
- Pimeloyl-ACP biosynthesis, BioC-BioH pathway, malonyl-ACP => pimeloyl-ACP (M00572)
- Lipoic acid biosynthesis, plants and bacteria, octanoyl-ACP => dihydrolipoyl-E2/H (M00881)
